L-alanine degradation I in an organism or community that the file does not name
Subsystem of GCA_003269275.1 (dienerlab/2026_strain_course), a genome-scale metabolic model of an organism or community that the file does not name. It holds 6 reactions and 1 gene.

1. alanine racemase (rxn00283_c0), EC 5.1.1.10, 5.1.1.1
   L-Alanine ⇌ D-Alanine  (cytosol)
   Genes: QLTS01000002_1_200
   KEGG R00401; MetaNetX MNXR95693

2. glutamine racemase (rxn00417_c0), EC 5.1.1.10, 5.1.1.1
   L-Glutamine ⇌ D-Glutamine  (cytosol)
   Genes: QLTS01000002_1_200
   KEGG R00579; MetaNetX MNXR106589

3. serine racemase (rxn00425_c0), EC 5.1.1.10, 5.1.1.1
   L-Serine ⇌ D-Serine  (cytosol)
   Genes: QLTS01000002_1_200
   KEGG R00589; MetaNetX MNXR104348

4. ornithine racemase (rxn00472_c0), EC 5.1.1.10, 5.1.1.1
   Ornithine ⇌ D-Ornithine  (cytosol)
   Genes: QLTS01000002_1_200
   KEGG R00672; MetaNetX MNXR106636

5. 2-Amino-3-mercaptopropionic acid racemase (rxn00652_c0), EC 5.1.1.10, 5.1.1.1
   L-Cysteine ⇌ D-Cysteine  (cytosol)
   Genes: QLTS01000002_1_200
   KEGG R00903; MetaNetX MNXR106740

6. amino-acid racemase (rxn05955_c0), EC 5.1.1.10, 5.1.1.1
   L-Amino acid ⇌ D-Amino acid  (cytosol)
   Genes: QLTS01000002_1_200
   KEGG R01265; MetaNetX MNXR106895